One subsystem of 82135.84 (emmamglass/bacterialvaginosis_interactions), a genome-scale metabolic model of Fannyhessea vaginae: 3 reactions and 4 genes.
The model file names no subsystems; reactions are grouped by the subsystem or pathway that their identifiers have in BiGG, VMH, KEGG or MetaCyc, so a group may be only a fragment of its pathway.
Identifiers like olo:ADJ70_06975 are KEGG genes, often of other species, which seem to stand in for this genome's matching genes.

1. ALAR, EC 5.1.1.1
   L-Alanine <-> D-Alanine  (cytosol)
   Genes: olo:ADJ70_06975

2. D-Alanine:poly(ribitol phosphate) ligase (AMP-forming), EC 6.1.1.13
   (Ribitol phosphate)n + ATP + D-Alanine <-> O-D-Alanyl-poly(ribitol phosphate) + PPi + AMP + H+  (cytosol)
   Genes: css:Cst_c16670 or ols:Olsu_0509

3. ALAALAr, EC 6.3.2.4
   ATP + 2 D-Alanine -> Ala-Ala + ADP + Phosphate + H+  (cytosol)
   Genes: ols:Olsu_0004

Subsystem: D-Alanine metabolism